One subsystem of AGORA 1.03 Campylobacter coli JV20, a genome-scale metabolic model of Campylobacter coli JV20: 3 reactions and 4 genes.

1. altronate hydrolase, EC 4.2.1.7
   D-Altronate => 2-Dehydro-3-deoxy-D-gluconate + H2O  (cytosol)
   Genes: 864566.3.peg.1411 and 864566.3.peg.1412

2. L-ribulose-5-phosphate 3-epimerase
   L-Ribulose 5-phosphate <=> L-Xylulose 5-phosphate  (cytosol)
   Genes: 864566.3.peg.1379

3. UDPglucoseNAD+ oxidoreductase
   H2O + 2 NAD+ + UDPglucose <=> 3 H+ + 2 NADH + UDP-D-glucuronate  (cytosol)
   Genes: 864566.3.peg.1632

Subsystem: Pentose and glucuronate interconversions